Beta oxidation of branched-chain fatty acids (mitochondrial) in Homo sapiens
Subsystem of ecModel_batch (SysBioChalmers/EnzymeConstrained_humanModels), a genome-scale metabolic model of Homo sapiens. It holds 37 reactions and 8 genes.

reaction | equation | compartment | EC | gene rule | PMID
HMR_3522No1: (No1) | 4(R),8-dimethyl-nonanoyl-CoA [mitochondria] + FAD [mitochondria] + 1.4468e-05 prot_P11310 [extracellular] => 4(R),8-dimethyl-trans-2-nonenoyl-CoA [mitochondria] + FADH2 [mitochondria] | several | - | ACADM | -
arm_HMR_3523: (arm) | 4(R),8-dimethyl-trans-2-nonenoyl-CoA + H2O => pmet_HMR_3523 | mitochondria | - | HADHA or ECHS1 | -
HMR_3523No1: (No1) | 2.3837e-06 prot_P40939 [extracellular] + pmet_HMR_3523 [mitochondria] => 3(S)-hydroxy-4(R),8-dimethyl-nonanoyl-CoA [mitochondria] | several | - | HADHA | -
arm_HMR_3524: (arm) | 3(S)-hydroxy-4(R),8-dimethyl-nonanoyl-CoA + NAD+ => pmet_HMR_3524 | mitochondria | - | HSD17B10 or HADHA or HADH | -
HMR_3524No1: (No1) | 1.5288e-07 prot_Q99714 [extracellular] + pmet_HMR_3524 [mitochondria] => 3-oxo-4(R),8-dimethyl-nonanoyl-CoA [mitochondria] + H+ [mitochondria] + NADH [mitochondria] | several | - | HSD17B10 | -
arm_HMR_3525: (arm) | 3-oxo-4(R),8-dimethyl-nonanoyl-CoA + CoA => pmet_HMR_3525 | mitochondria | - | HADHA or HADHB or ACAA2 | -
HMR_3525No1: (No1) | 2.3837e-06 prot_P40939 [extracellular] + pmet_HMR_3525 [mitochondria] => 2(R),6-dimethyl-heptanoyl-CoA [mitochondria] + acetyl-CoA [mitochondria] | several | - | HADHA | -
HMR_3526No1: (No1) | 2(R),6-dimethyl-heptanoyl-CoA [mitochondria] + 4.5612e-06 prot_Q9UHK6 [extracellular] => 2(S),6-dimethyl-heptanoyl-CoA [mitochondria] | several | - | AMACR | -
HMR_3527No1: (No1) | 2(S),6-dimethyl-heptanoyl-CoA [mitochondria] + FAD [mitochondria] + 1.4468e-05 prot_P11310 [extracellular] => 2,6-dimethyl-trans-2-heptenoyl-CoA [mitochondria] + FADH2 [mitochondria] | several | - | ACADM | -
arm_HMR_3528: (arm) | 2,6-dimethyl-trans-2-heptenoyl-CoA + H2O => pmet_HMR_3528 | mitochondria | - | HADHA or ECHS1 | -
HMR_3528No1: (No1) | 2.3837e-06 prot_P40939 [extracellular] + pmet_HMR_3528 [mitochondria] => 3(S)-hydroxy-2(S),6-dimethyl-heptanoyl-CoA [mitochondria] | several | - | HADHA | -
arm_HMR_3529: (arm) | 3(S)-hydroxy-2(S),6-dimethyl-heptanoyl-CoA + NAD+ => pmet_HMR_3529 | mitochondria | - | HSD17B10 or HADHA or HADH | -
HMR_3529No1: (No1) | 1.5288e-07 prot_Q99714 [extracellular] + pmet_HMR_3529 [mitochondria] => 3-oxo-(2S)-methylisocapryloyl-CoA [mitochondria] + H+ [mitochondria] + NADH [mitochondria] | several | - | HSD17B10 | -
arm_HMR_3530: (arm) | 3-oxo-(2S)-methylisocapryloyl-CoA + CoA => pmet_HMR_3530 | mitochondria | - | HADHA or HADHB or ACAA2 | -
HMR_3530No1: (No1) | 2.3837e-06 prot_P40939 [extracellular] + pmet_HMR_3530 [mitochondria] => 4-methyl-pentanoyl-CoA [mitochondria] + propanoyl-CoA [mitochondria] | several | - | HADHA | -
HMR_3531No1: (No1) | 4-methyl-pentanoyl-CoA [mitochondria] + FAD [mitochondria] + 1.4468e-05 prot_P11310 [extracellular] => 4-methyl-trans-2-pentenoyl-CoA [mitochondria] + FADH2 [mitochondria] | several | - | ACADM | -
arm_HMR_3532: (arm) | 4-methyl-trans-2-pentenoyl-CoA + H2O => pmet_HMR_3532 | mitochondria | - | HADHA or ECHS1 | -
HMR_3532No1: (No1) | 2.3837e-06 prot_P40939 [extracellular] + pmet_HMR_3532 [mitochondria] => 3(S)-hydroxy-4-methyl-pentanoyl-CoA [mitochondria] | several | - | HADHA | -
arm_HMR_3533: (arm) | 3(S)-hydroxy-4-methyl-pentanoyl-CoA + NAD+ => pmet_HMR_3533 | mitochondria | - | HSD17B10 or HADHA or HADH | -
HMR_3533No1: (No1) | 1.5288e-07 prot_Q99714 [extracellular] + pmet_HMR_3533 [mitochondria] => 3-oxo-4-methyl-pentanoyl-CoA [mitochondria] + H+ [mitochondria] + NADH [mitochondria] | several | - | HSD17B10 | -
arm_HMR_3534: (arm) | 3-oxo-4-methyl-pentanoyl-CoA + CoA => pmet_HMR_3534 | mitochondria | - | HADHA or HADHB or ACAA2 | -
HMR_3534No1: (No1) | 2.3837e-06 prot_P40939 [extracellular] + pmet_HMR_3534 [mitochondria] => acetyl-CoA [mitochondria] + isobutyryl-CoA [mitochondria] | several | - | HADHA | -
HMR_3534No2: (No2) | 1.8769e-05 prot_P55084 [extracellular] + pmet_HMR_3534 [mitochondria] => acetyl-CoA [mitochondria] + isobutyryl-CoA [mitochondria] | several | - | HADHB | -
HMR_3534No3: (No3) | 1.8769e-05 prot_P42765 [extracellular] + pmet_HMR_3534 [mitochondria] => acetyl-CoA [mitochondria] + isobutyryl-CoA [mitochondria] | several | - | ACAA2 | -
HMR_3533No2: (No2) | 2.3837e-06 prot_P40939 [extracellular] + pmet_HMR_3533 [mitochondria] => 3-oxo-4-methyl-pentanoyl-CoA [mitochondria] + H+ [mitochondria] + NADH [mitochondria] | several | - | HADHA | -
HMR_3533No3: (No3) | 1.5288e-07 prot_Q16836 [extracellular] + pmet_HMR_3533 [mitochondria] => 3-oxo-4-methyl-pentanoyl-CoA [mitochondria] + H+ [mitochondria] + NADH [mitochondria] | several | - | HADH | -
HMR_3532No2: (No2) | 4.9017e-08 prot_P30084 [extracellular] + pmet_HMR_3532 [mitochondria] => 3(S)-hydroxy-4-methyl-pentanoyl-CoA [mitochondria] | several | - | ECHS1 | -
HMR_3530No2: (No2) | 1.8769e-05 prot_P55084 [extracellular] + pmet_HMR_3530 [mitochondria] => 4-methyl-pentanoyl-CoA [mitochondria] + propanoyl-CoA [mitochondria] | several | - | HADHB | -
HMR_3530No3: (No3) | 1.8769e-05 prot_P42765 [extracellular] + pmet_HMR_3530 [mitochondria] => 4-methyl-pentanoyl-CoA [mitochondria] + propanoyl-CoA [mitochondria] | several | - | ACAA2 | -
HMR_3529No2: (No2) | 2.3837e-06 prot_P40939 [extracellular] + pmet_HMR_3529 [mitochondria] => 3-oxo-(2S)-methylisocapryloyl-CoA [mitochondria] + H+ [mitochondria] + NADH [mitochondria] | several | - | HADHA | -
HMR_3529No3: (No3) | 1.5288e-07 prot_Q16836 [extracellular] + pmet_HMR_3529 [mitochondria] => 3-oxo-(2S)-methylisocapryloyl-CoA [mitochondria] + H+ [mitochondria] + NADH [mitochondria] | several | - | HADH | -
HMR_3528No2: (No2) | 4.9017e-08 prot_P30084 [extracellular] + pmet_HMR_3528 [mitochondria] => 3(S)-hydroxy-2(S),6-dimethyl-heptanoyl-CoA [mitochondria] | several | - | ECHS1 | -
HMR_3525No2: (No2) | 1.8769e-05 prot_P55084 [extracellular] + pmet_HMR_3525 [mitochondria] => 2(R),6-dimethyl-heptanoyl-CoA [mitochondria] + acetyl-CoA [mitochondria] | several | - | HADHB | -
HMR_3525No3: (No3) | 1.8769e-05 prot_P42765 [extracellular] + pmet_HMR_3525 [mitochondria] => 2(R),6-dimethyl-heptanoyl-CoA [mitochondria] + acetyl-CoA [mitochondria] | several | - | ACAA2 | -
HMR_3524No2: (No2) | 2.3837e-06 prot_P40939 [extracellular] + pmet_HMR_3524 [mitochondria] => 3-oxo-4(R),8-dimethyl-nonanoyl-CoA [mitochondria] + H+ [mitochondria] + NADH [mitochondria] | several | - | HADHA | -
HMR_3524No3: (No3) | 1.5288e-07 prot_Q16836 [extracellular] + pmet_HMR_3524 [mitochondria] => 3-oxo-4(R),8-dimethyl-nonanoyl-CoA [mitochondria] + H+ [mitochondria] + NADH [mitochondria] | several | - | HADH | -
HMR_3523No2: (No2) | 4.9017e-08 prot_P30084 [extracellular] + pmet_HMR_3523 [mitochondria] => 3(S)-hydroxy-4(R),8-dimethyl-nonanoyl-CoA [mitochondria] | several | - | ECHS1 | -